AGORA2 Helicobacter pylori 2018: Histidine metabolism
Organism: Helicobacter pylori 2018
4 reactions and 4 genes.
Reactions are grouped by the subsystem they have in other AGORA2 strains.

reaction | equation | compartment | EC | gene rule | PMID
L-histidinol:NAD+ oxidoreductase | L-Histidinol + NAD+ <=> H+ + L-Histidinal + NADH | cytoplasm | - | WP_014534072.1 or WP_014534072.1 | -
L-histidinal:NAD+ oxidoreductase | H2O + L-Histidinal + NAD+ => 2 H+ + L-histidine + NADH | cytoplasm | - | WP_014534072.1 or WP_014534072.1 | -
iad[c] amidohydrolase | H2O + Indole-3-acetamide => indole-3-acetate + Ammonium | cytoplasm | 3.5.1.4 | HP2018_RS01490 | -
Imidazolonepropionase | 4-Imidazolone-5-propanoate + H2O => N-Formimidoyl-L-glutamate + H+ | cytoplasm | 3.5.2.7 | WP_000604429.1 or HP2018_RS07260 | -